One subsystem of m1GEM (ssbio/Alveolar-Macrophage), a genome-scale metabolic model of Homo sapiens: 6 reactions and 3 genes.

1. superoxide:superoxide oxidoreductase, EC 1.15.1.1
   2 H+ + 2 O2- => H2O2 + O2  (cytosol)
   Genes: SOD3 or SOD1
   Evidence: PMID 17603022, 6240978, 7876265

2. hydrogen-peroxide:hydrogen-peroxide oxidoreductase, EC 1.11.1.6
   2 H2O2 => 2 H2O + O2  (cytosol)
   Genes: CAT
   Evidence: PMID 12054464, 1657986

3. hydrogen-peroxide:hydrogen-peroxide oxidoreductase, EC 1.11.1.6
   2 H2O2 => 2 H2O + O2  (mitochondria)
   Genes: CAT
   Evidence: PMID 12054464, 1657986

4. superoxide:superoxide oxidoreductase, EC 1.15.1.1
   2 H+ + 2 O2- => H2O2 + O2  (extracellular)
   Genes: SOD3

5. superoxide:superoxide oxidoreductase, EC 1.15.1.1
   2 H+ + 2 O2- => H2O2 + O2  (nucleus)
   Genes: SOD1

6. superoxide:superoxide oxidoreductase, EC 1.15.1.1
   2 H+ + 2 O2- => FAD + FADH2  (peroxisome)
   Genes: SOD1

Subsystem: ROS detoxification